One subsystem of Oxford Tomato Core Model (ljs1002/Shameer-et-al-Predicting-metabolism-during-growth-by-osmotic-cell-expansion), a genome-scale metabolic model of an organism or community that the file does not name: 8 reactions.

1. 1.2.1.2-RXN:NIL
   Formate + NAD -> CARBON-DIOXIDE + NADH  (plastid)

2. 1.2.1.2-RXN:NIL
   Formate + NAD -> CARBON-DIOXIDE + NADH  (mitochondrion)

3. FORMATETHFLIG-RXN:Formate--tetrahydrofolate ligase, EC 6.3.4.3
   Formate [plastid] + 0.1 aATP [plastid] + Tetrahydrofolate [plastid] + 0.9 ATP [plastid] + 0.4 H+ [plastid] -> 0.8 ADP [plastid] + 0.2 aADP [plastid] + 10-FORMYL-THF [plastid] + 0.3 aPi [cytoplasm] + 0.7 Pi [cytoplasm]

4. GLYOHMETRANS-RXN:NIL, EC 2.1.2.1
   Tetrahydrofolate + L-Serine <-> H2O + METHYLENE-THF + Glycine  (cytoplasm)

5. METHYLENETHFDEHYDROG-NADP-RXN:Methylenetetrahydrofolate dehydrogenase (NADP+), EC 1.5.1.5
   NADP + METHYLENE-THF -> NADPH + 5-10-METHENYL-THF  (cytoplasm)

6. METHENYLTHFCYCLOHYDRO-RXN:Methenyltetrahydrofolate cyclohydrolase, EC 3.5.4.9
   H2O + 5-10-METHENYL-THF -> 10-FORMYL-THF + H+  (cytoplasm)

7. GLYOHMETRANS-RXN:NIL, EC 2.1.2.1
   Tetrahydrofolate + L-Serine <-> Glycine + H2O + METHYLENE-THF  (mitochondrion)

8. GLYOHMETRANS-RXN:NIL, EC 2.1.2.1
   L-Serine + Tetrahydrofolate <-> H2O + METHYLENE-THF + Glycine  (plastid)

Subsystem: purine degradation II (anaerobic)